Citrate cycle (TCA cycle) in Nitratidesulfovibrio vulgaris str. Hildenborough
Subsystem of Desulfovibrio_11 (cgj-tang/MAMBO_MCMC_run), a genome-scale metabolic model of Nitratidesulfovibrio vulgaris str. Hildenborough. It holds 8 reactions and 8 genes.
The model file names no subsystems; reactions are grouped by the subsystem or pathway that their identifiers have in BiGG, VMH, KEGG or MetaCyc, so a group may be only a fragment of its pathway.

- ATP + Pyruvate + H2CO3 <=> ADP + Phosphate + Oxaloacetate + H+ in the cytosol_0. Pyruvate:carbon-dioxide ligase (ADP-forming) (EC 6.4.1.1), encoded by fig|882.5.peg.375.
- H2O + Acetyl-CoA + Oxaloacetate => CoA + H+ + Citrate in the cytosol_0. acetyl CoA oxaloacetate C acetyltransferase thioester hydrolysing (EC 2.3.3.1, 2.3.3.16, 2.3.3.3), encoded by fig|882.5.peg.2698.
- Citrate <=> H2O + cis-Aconitate in the cytosol_0. citrate hydro lyase cis aconitate forming (EC 4.2.1.3, 4.2.1.4), encoded by (fig|882.5.peg.1002) and unknown gene.
- Isocitrate <=> H2O + cis-Aconitate in the cytosol_0. isocitrate hydro lyase cis aconitate forming (EC 4.2.1.3), encoded by unknown gene and (fig|882.5.peg.1002).
- ATP + CoA + Succinate <=> ADP + Phosphate + Succinyl-CoA in the cytosol_0. Succinate:CoA ligase (ADP-forming) (EC 6.2.1.5), encoded by (fig|882.5.peg.1948) and (fig|882.5.peg.1948).
- L-Malate <=> H2O + Fumarate in the cytosol_0. S malate hydro lyase fumarate forming (EC 4.2.1.2), encoded by ((fig|882.5.peg.2969) or (fig|882.5.peg.2970)) or (fig|882.5.peg.80).
- NADP + Isocitrate <=> NADPH + H+ + Oxalosuccinate in the cytosol_0. Isocitrate:NADP+ oxidoreductase (decarboxylating) (EC 1.1.1.42), encoded by fig|882.5.peg.451.
- H+ + Oxalosuccinate => CO2 + 2-Oxoglutarate in the cytosol_0. oxalosuccinate carboxy lyase 2 oxoglutarate forming (EC 1.1.1.42, 4.1.1.-), encoded by fig|882.5.peg.451.